One subsystem of Path2Models BMID000000140205, a genome-scale metabolic model of Shewanella sediminis (strain HAW-EB3): 14 reactions and 20 genes.
The model assigns no subsystems; reactions are grouped by the KEGG pathway of their KEGG reaction, so a group may be only a fragment of its pathway. Arrows are two-way because the pipeline did not curate directions.

1. UDP-N-acetylmuramoyl-L-alanyl-D-glutamyl-meso-2,6-diaminoheptanedioate:D-alanyl-D-alanine ligase(ADP-forming), EC 6.3.2.10, 6.3.2.15
   H(+) + UDP-N-acetylmuramoyl-L-alanyl-D-glutamyl-6-carboxy-L-lysyl-D-alanyl-D-alanine + ADP + phosphate ⇌ UDP-N-acetylmuramoyl-L-alanyl-D-gamma-glutamyl-meso-2,6-diaminoheptanedioate(4-) + ATP + D-alanyl-D-alanine  (intracellular)
   Genes: Ssed_0406 or MetaCyc_GH7Q_415_MONOMER
   KEGG R04617

2. D-alanine:D-alanine ligase (ADP-forming), EC 6.3.2.4
   H(+) + D-alanyl-D-alanine + ADP + phosphate ⇌ 2 D-alanine zwitterion + ATP  (intracellular)
   Genes: Ssed_1920 or MetaCyc_GH7Q_1983_MONOMER
   KEGG R01150

3. UDP-N-acetylmuramoyl-L-alanyl-D-glutamyl-L-lysine:alanyl-D-alanine ligase (ADP-forming), EC 6.3.2.10
   H(+) + ADP + UDP-N-acetyl-alpha-D-muramoyl-L-alanyl-gamma-D-glutamyl-L-lysyl-D-alanyl-D-alanine + phosphate ⇌ ATP + D-alanyl-D-alanine + UDP-N-acetylmuramoyl-L-alanyl-D-gamma-glutamyl-L-lysine(3-)  (intracellular)
   Genes: Ssed_0406
   KEGG R04573

4. UDP-N-acetylmuramoyl-L-alanyl-D-glutamate:(L)-meso-2,6-diaminoheptanedioate gamma-ligase (ADP-forming), EC 6.3.2.13
   H(+) + UDP-N-acetylmuramoyl-L-alanyl-D-gamma-glutamyl-meso-2,6-diaminoheptanedioate(4-) + ADP + phosphate ⇌ ATP + meso-2,6-diaminopimelic acid dizwitterion + UDP-N-acetylmuramoyl-L-alanyl-D-glutamate(4-)  (intracellular)
   Genes: Ssed_0405 or MetaCyc_GH7Q_414_MONOMER
   KEGG R02788

5. UDP-N-acetylmuramoyl-L-alanine:D-glutamate ligase(ADP-forming), EC 6.3.2.9
   H(+) + ADP + phosphate + UDP-N-acetylmuramoyl-L-alanyl-D-glutamate(4-) ⇌ UDP-N-acetylmuramoyl-L-alaninate(3-) + ATP + D-glutamate  (intracellular)
   Genes: Ssed_0408 or MetaCyc_GH7Q_417_MONOMER
   KEGG R02783

6. UDP-N-acetylmuramate:L-alanine ligase (ADP-forming), EC 6.3.2.8
   H(+) + UDP-N-acetylmuramoyl-L-alaninate(3-) + ADP + phosphate ⇌ ATP + L-alanine zwitterion + UDP-N-acetyl-alpha-D-muramate  (intracellular)
   Genes: Ssed_0411 or MetaCyc_GH7Q_420_MONOMER
   KEGG R03193

7. UDP-N-acetylmuramate:NADP+ oxidoreductase, EC 1.1.1.158
   H(+) + NADH(2-) + UDP-N-acetyl-3-O-(1-carboxylatovinyl)-alpha-D-glucosamine ⇌ UDP-N-acetyl-alpha-D-muramate + NAD(+)  (intracellular)
   Genes: Ssed_4335
   KEGG R03191

8. UDP-N-acetylmuramate:NADP+ oxidoreductase, EC 1.1.1.158
   H(+) + UDP-N-acetyl-3-O-(1-carboxylatovinyl)-alpha-D-glucosamine + NADPH ⇌ NADP(+) + UDP-N-acetyl-alpha-D-muramate  (intracellular)
   Genes: Ssed_4335 or MetaCyc_GH7Q_4480_MONOMER
   KEGG R03192

9. undecaprenyl-diphosphate phosphohydrolase, EC 3.6.1.27
   H2O + Undecaprenyl diphosphate ⇌ H(+) + ditrans,octacis-undecaprenyl phosphate + phosphate  (intracellular)
   Genes: Ssed_1080 or MetaCyc_GH7Q_1106_MONOMER
   KEGG R05627

10. UDPMurAc(oyl-L-Ala-D-gamma-Glu-L-Lys-D-Ala-D-Ala):undecaprenyl-phosphate phospho-N-acetylmuramoyl-pentapeptide-transferase, EC 2.7.8.13
   undecaprenyldiphosphonato-N-acetylmuramoyl-L-alanyl-D-gamma-glutamyl-L-lysyl-D-alanyl-D-alanine + UMP(2-) ⇌ UDP-N-acetyl-alpha-D-muramoyl-L-alanyl-gamma-D-glutamyl-L-lysyl-D-alanyl-D-alanine + ditrans,octacis-undecaprenyl phosphate  (intracellular)
   Genes: Ssed_0407
   KEGG R05629

11. UDP-N-acetylmuramoyl-L-alanyl-gamma-D-glutamyl-meso-2,6-diaminopimeloyl-D-alanyl-D-alanine:undecaprenyl-phosphate phospho-N-acetylmuramoyl-pentapeptide-transferase, EC 2.7.8.13
   UDP-N-acetylmuramoyl-L-alanyl-D-glutamyl-6-carboxy-L-lysyl-D-alanyl-D-alanine + ditrans,octacis-undecaprenyl phosphate ⇌ N-acetylmuramoyl-L-alanyl-D-glutamyl-meso-2,6-diaminopimelyl-D-alanyl-D-alanine-diphosphoundecaprenol + UMP(2-)  (intracellular)
   Genes: Ssed_0407 or MetaCyc_GH7Q_416_MONOMER
   KEGG R05630

12. UDP-N-acetyl-D-glucosamine:undecaprenyl-diphospho-N-acetylmuramoyl-L-alanyl-gamma-D-glutamyl-meso-2,6-diaminopimeloyl-D-alanyl-D-alanine 4-beta-N-acetylglucosaminlytransferase, EC 2.4.1.227
   H(+) + N-acetylmuramoyl-L-alanyl-D-glutamyl-meso-2,6-diaminopimelyl-D-alanyl-D-alanine-diphosphoundecaprenyl-N-acetylglucosamine + UDP ⇌ N-acetylmuramoyl-L-alanyl-D-glutamyl-meso-2,6-diaminopimelyl-D-alanyl-D-alanine-diphosphoundecaprenol + UDP-N-acetyl-alpha-D-glucosamine(2-)  (intracellular)
   Genes: Ssed_0410 or MetaCyc_GH7Q_419_MONOMER
   KEGG R05032, R06174

13. Phosphoenolpyruvate:UDP-N-acetyl-D-glucosamine 1-carboxyvinyl-transferase, EC 2.5.1.7
   UDP-N-acetyl-alpha-D-glucosamine(2-) + phosphoenolpyruvate ⇌ UDP-N-acetyl-3-O-(1-carboxylatovinyl)-alpha-D-glucosamine + phosphate  (intracellular)
   Genes: Ssed_0739 or MetaCyc_GH7Q_760_MONOMER
   KEGG R00660

14. UDP-N-acetyl-D-glucosamine:N-acetyl-alpha-D-muramyl(oyl-L-Ala-gamma-D-Glu-L-Lys-D-Ala-D-Ala)-diphosphoundecaprenol 4-beta-N-acetylglucosaminlytransferase, EC 2.4.1.227
   H(+) + undecaprenyldiphosphonato-N-acetyl-(N-acetylglucosaminyl)muramoyl-L-alanyl-gamma-D-glutamyl-L-lysyl-D-alanyl-D-alanine + UDP ⇌ undecaprenyldiphosphonato-N-acetylmuramoyl-L-alanyl-D-gamma-glutamyl-L-lysyl-D-alanyl-D-alanine + UDP-N-acetyl-alpha-D-glucosamine(2-)  (intracellular)
   Genes: Ssed_0410 or MetaCyc_GH7Q_419_MONOMER
   KEGG R05662, R06173

Subsystem: Peptidoglycan biosynthesis